Peptidoglycan biosynthesis in Fusobacterium nucleatum subsp. nucleatum ATCC 23726
Subsystem of 525283.9 (emmamglass/PATHGENN), a genome-scale metabolic model of Fusobacterium nucleatum subsp. nucleatum ATCC 23726. It holds 6 reactions and 7 genes.
The model file names no subsystems; reactions are grouped by the subsystem or pathway that their identifiers have in BiGG, VMH, KEGG or MetaCyc, so a group may be only a fragment of its pathway.
Identifiers like hmo:HM1_1592 are KEGG genes, often of other species, which seem to stand in for this genome's matching genes.

- UDP-N-acetylmuramoyl-L-alanyl-D-glutamyl-L-lysine + ATP + Ala-Ala <=> UDP-N-acetylmuramoyl-L-alanyl-D-glutamyl-L-lysyl-D-alanyl-D-alanine + ADP + Phosphate + H+ in the cytosol. Udp-N-Acetylmuramoyl-L-Alanyl-D-Glutamyl-L-Lysine:Alanyl-D-Alanine Ligase (Adp-Forming) (EC 6.3.2.10), encoded by hmo:HM1_1592 or slac:SKTS_14590 or fnu:FN1461 or halk:CUU95_12670.
- Bactoprenyl diphosphate + H2O => Phosphate + 2 H+ + Undecaprenylphosphate in the cytosol. Undecaprenyl-diphosphate phosphohydrolase (EC 3.6.1.27), encoded by fnt:HMPREF0405_00099.
- Undecaprenylphosphate + UDPMurAc(oyl-L-Ala-D-gamma-Glu-L-Lys-D-Ala-D-Ala) <=> MurAc(oyl-L-Ala-D-gamma-Glu-L-Lys-D-Ala-D-Ala)-diphospho- undecaprenol + UMP in the cytosol. Udpmurac(Oyl-L-Ala-D-Gamma-Glu-L-Lys-D-Ala-D-Ala):Undecaprenyl-Phosphate Phospho-N-Acetylmuramoyl-Pentapeptide-Transferase (EC 2.7.8.13), encoded by fnu:FN1459.
- Undecaprenylphosphate + UDP-N-acetylmuramoyl-L-alanyl-D-glutamyl-6-carboxy-L-lysyl-D-alanyl- D-alanine <=> UMP + Undecaprenyl-diphospho-N-acetylmuramoyl-L-alanyl-D-glutamyl-meso-2-6-diaminopimeloyl-D-alanyl-D-alanine in the cytosol. Udp-N-Acetylmuramoyl-L-Alanyl-Gamma-D-Glutamyl-Meso-2,6-Diaminopimeloyl-D-Alanyl-D-Alanine:Undecaprenyl-Phosphate Phospho-N-Acetylmuramoyl-Pentapeptide-Transferase (EC 2.7.8.13), encoded by fnu:FN1459.
- Undecaprenyl-diphospho-N-acetylmuramoyl-L-alanyl-D-glutamyl-meso-2-6-diaminopimeloyl-D-alanyl-D-alanine + UDP-N-acetylglucosamine <=> Undecaprenyl-diphospho-N-acetylmuramoyl--N-acetylglucosamine-L-ala-D-glu-meso-2-6-diaminopimeloyl-D-ala-D-ala + UDP in the cytosol. Udp-N-Acetyl-D-Glucosamine:Undecaprenyl-Diphospho-N-Acetylmuramoyl-L-Alanyl-Gamma-D-Glutamyl-Meso-2,6-Diaminopimeloyl-D-Alanyl-D-Alanine 4-Beta-N-Acetylglucosaminlytransferase (EC 2.4.1.227), encoded by fnu:FN1457.
- MurAc(oyl-L-Ala-D-gamma-Glu-L-Lys-D-Ala-D-Ala)-diphospho- undecaprenol + UDP-N-acetylglucosamine <=> Undecaprenyl-diphospho-N-acetylmuramoyl-(N-acetylglucosamine)-L-alanyl-gamma-D-glutamyl-L-lysyl-D-alanyl-D-alanine + UDP in the cytosol. Udp-N-Acetyl-D-Glucosamine:N-Acetyl-Alpha-D-Muramyl(Oyl-L-Ala-Gamma-D-Glu-L-Lys-D-Ala-D-Ala)-Diphosphoundecaprenol 4-Beta-N-Acetylglucosaminlytransferase (EC 2.4.1.227), encoded by fnu:FN1457.